AGORA2 Enterococcus faecium UAA1007: Fatty acid synthesis
Organism: Enterococcus faecium UAA1007
101 reactions and 7 genes.

1. 2-methylpropionyl-ACPmalonyl-[acyl-carrier-protein] C-acyltransferase (decarboxylating) (3OAS2M3), EC 2.3.1.41
   2-methylpropionyl-ACP,isobutyryl-ACP + H+ + Malonyl-[acyl-carrier protein] -> 4-methyl-3-oxo-pentanoyl-ACP + acyl carrier protein + CO2  (cytosol)
   Genes: U9M_RS15120 and U9M_RS15140

2. 4-methyl-3-oxo-pentanoyl-ACPNADP+ oxidoreductase (3OAR4M5), EC 1.1.1.100
   4-methyl-3-oxo-pentanoyl-ACP + H+ + NADPH <-> 4-methyl-3-hydroxy-pentanoyl-ACP + NADP+  (cytosol)
   Genes: U9M_RS06035 or U9M_RS13030 or U9M_RS15125

3. 3-methylbutanoyl-ACPmalonyl-[acyl-carrier-protein] C-acyltransferase (decarboxylating) (3OAS3M4), EC 2.3.1.41
   3-methylbutanoyl-ACP,isovaleryl-ACP + H+ + Malonyl-[acyl-carrier protein] -> 5-methyl-3-oxo-hexanoyl-ACP + acyl carrier protein + CO2  (cytosol)
   Genes: U9M_RS15120 and U9M_RS15140

4. 5-methyl-3-oxo-hexanoyl-ACPNADP+ oxidoreductase (3OAR5M6), EC 1.1.1.100
   5-methyl-3-oxo-hexanoyl-ACP + H+ + NADPH <-> 5-methyl-3-hydroxy-hexanoyl-ACP + NADP+  (cytosol)
   Genes: U9M_RS15125 or U9M_RS13030 or U9M_RS06035

5. 5-methyl-3-hydroxy-hexanoyl-ACP hydro-lyase (3HAD5M6), EC 4.2.1.59
   5-methyl-3-hydroxy-hexanoyl-ACP -> 5-methyl-trans-hex-2-enoyl-ACP + H2O  (cytosol)

6. 5-methyl-trans-hex-2-enoyl-ACPNAD+ oxidoreductase (A-specific) (EAR5M6x), EC 1.3.1.9
   5-methyl-trans-hex-2-enoyl-ACP + H+ + NADH -> 5-methyl-hexanoyl-ACP + NAD+  (cytosol)
   Genes: U9M_RS10750

7. 5-methyl-hexanoyl-ACPmalonyl-[acyl-carrier-protein] C-acyltransferase (decarboxylating) (3OAS5M6), EC 2.3.1.41
   5-methyl-hexanoyl-ACP + H+ + Malonyl-[acyl-carrier protein] -> 7-methyl-3-oxo-octanoyl-ACP + acyl carrier protein + CO2  (cytosol)
   Genes: U9M_RS15140 and U9M_RS15120

8. 7-methyl-3-oxo-octanoyl-ACPNADP+ oxidoreductase (3OAR7M8), EC 1.1.1.100
   7-methyl-3-oxo-octanoyl-ACP + H+ + NADPH <-> 7-methyl-3-hydroxy-octanoyl-ACP + NADP+  (cytosol)
   Genes: U9M_RS15125 or U9M_RS13030 or U9M_RS06035

9. 7-methyl-3-hydroxy-octanoyl-ACP hydro-lyase (3HAD7M8), EC 4.2.1.59
   7-methyl-3-hydroxy-octanoyl-ACP -> 7-methyl-trans-oct-2-enoyl-ACP + H2O  (cytosol)

10. 7-methyl-trans-oct-2-enoyl-ACPNAD+ oxidoreductase (A-specific) (EAR7M8x), EC 1.3.1.9
   7-methyl-trans-oct-2-enoyl-ACP + H+ + NADH -> 7-methyl-octanoyl-ACP + NAD+  (cytosol)
   Genes: U9M_RS10750

11. 7-methyl-octanoyl-ACPmalonyl-[acyl-carrier-protein] C-acyltransferase (decarboxylating) (3OAS7M8), EC 2.3.1.41
   7-methyl-octanoyl-ACP + H+ + Malonyl-[acyl-carrier protein] -> 9-methyl-3-oxo-decanoyl-ACP + acyl carrier protein + CO2  (cytosol)
   Genes: U9M_RS15120 and U9M_RS15140

12. 9-methyl-3-oxo-decanoyl-ACPNADP+ oxidoreductase (3OAR9M10), EC 1.1.1.100
   9-methyl-3-oxo-decanoyl-ACP + H+ + NADPH <-> 9-methyl-3-hydroxy-decanoyl-ACP + NADP+  (cytosol)
   Genes: U9M_RS06035 or U9M_RS13030 or U9M_RS15125

13. 9-methyl-3-hydroxy-decanoyl-ACP hydro-lyase (3HAD9M10), EC 4.2.1.59
   9-methyl-3-hydroxy-decanoyl-ACP -> 9-methyl-trans-dec-2-enoyl-ACP + H2O  (cytosol)

14. 9-methyl-trans-dec-2-enoyl-ACPNAD+ oxidoreductase (A-specific) (EAR9M10x), EC 1.3.1.9
   9-methyl-trans-dec-2-enoyl-ACP + H+ + NADH -> 9-methyl-decanoyl-ACP + NAD+  (cytosol)
   Genes: U9M_RS10750

15. 9-methyl-decanoyl-ACPmalonyl-[acyl-carrier-protein] C-acyltransferase (decarboxylating) (3OAS9M10), EC 2.3.1.41
   9-methyl-decanoyl-ACP + H+ + Malonyl-[acyl-carrier protein] -> 11-methyl-3-oxo-dodecanoyl-ACP + acyl carrier protein + CO2  (cytosol)
   Genes: U9M_RS15140 and U9M_RS15120

16. 11-methyl-3-oxo-dodecanoyl-ACPNADP+ oxidoreductase (3OAR11M12), EC 1.1.1.100
   11-methyl-3-oxo-dodecanoyl-ACP + H+ + NADPH <-> 11-methyl-3-hydroxy-dodecanoyl-ACP + NADP+  (cytosol)
   Genes: U9M_RS15125 or U9M_RS06035 or U9M_RS13030

17. 11-methyl-3-hydroxy-dodecanoyl-ACP hydro-lyase (3HAD11M12), EC 4.2.1.59
   11-methyl-3-hydroxy-dodecanoyl-ACP -> 11-methyl-trans-dodec-2-enoyl-ACP + H2O  (cytosol)

18. 11-methyl-trans-dodec-2-enoyl-ACPNAD+ oxidoreductase (A-specific) (EAR11M12x), EC 1.3.1.9
   11-methyl-trans-dodec-2-enoyl-ACP + H+ + NADH -> 11-methyl-dodecanoyl-ACP + NAD+  (cytosol)
   Genes: U9M_RS10750

19. 11-methyl-dodecanoyl-ACPmalonyl-[acyl-carrier-protein] C-acyltransferase (decarboxylating) (3OAS11M12), EC 2.3.1.41
   11-methyl-dodecanoyl-ACP + H+ + Malonyl-[acyl-carrier protein] -> 13-methyl-3-oxo-tetra-decanoyl-ACP + acyl carrier protein + CO2  (cytosol)
   Genes: U9M_RS15120 and U9M_RS15140

20. 13-methyl-3-oxo-tetra-decanoyl-ACPNADP+ oxidoreductase (3OAR13M14), EC 1.1.1.100
   13-methyl-3-oxo-tetra-decanoyl-ACP + H+ + NADPH <-> 13-methyl-3-hydroxy-tetra-decanoyl-ACP + NADP+  (cytosol)
   Genes: U9M_RS13030 or U9M_RS06035 or U9M_RS15125

21. 13-methyl-3-hydroxy-tetra-decanoyl-ACP hydro-lyase (3HAD13M14), EC 4.2.1.59
   13-methyl-3-hydroxy-tetra-decanoyl-ACP -> 13-methyl-trans-tetra-dec-2-enoyl-ACP + H2O  (cytosol)

22. 13-methyl-trans-tetra-dec-2-enoyl-ACPNAD+ oxidoreductase (A-specific) (EAR13M14x), EC 1.3.1.9
   13-methyl-trans-tetra-dec-2-enoyl-ACP + H+ + NADH -> 13-methyl-tetra-decanoyl-ACP + NAD+  (cytosol)
   Genes: U9M_RS10750

23. 13-methyl-tetra-decanoyl-ACPmalonyl-[acyl-carrier-protein] C-acyltransferase (decarboxylating) (3OAS13M14), EC 2.3.1.41
   13-methyl-tetra-decanoyl-ACP + H+ + Malonyl-[acyl-carrier protein] -> 15-methyl-3-oxo-hexa-decanoyl-ACP + acyl carrier protein + CO2  (cytosol)
   Genes: U9M_RS15140 and U9M_RS15120

24. 15-methyl-3-oxo-hexa-decanoyl-ACPNADP+ oxidoreductase (3OAR15M16), EC 1.1.1.100
   15-methyl-3-oxo-hexa-decanoyl-ACP + H+ + NADPH <-> 15-methyl-3-hydroxy-hexa-decanoyl-ACP + NADP+  (cytosol)
   Genes: U9M_RS13030 or U9M_RS06035 or U9M_RS15125

25. 15-methyl-3-hydroxy-hexa-decanoyl-ACP hydro-lyase (3HAD15M16), EC 4.2.1.59
   15-methyl-3-hydroxy-hexa-decanoyl-ACP -> 15-methyl-trans-hexa-dec-2-enoyl-ACP + H2O  (cytosol)

26. 15-methyl-trans-hexa-dec-2-enoyl-ACPNAD+ oxidoreductase (A-specific) (EAR15M16x), EC 1.3.1.9
   15-methyl-trans-hexa-dec-2-enoyl-ACP + H+ + NADH -> 15-methyl-hexa-decanoyl-ACP + NAD+  (cytosol)
   Genes: U9M_RS10750

27. 4-methyl-3-oxo-hexanoyl-ACPmalonyl-[acyl-carrier-protein] C-acyltransferase (decarboxylating) (3OAS4M3O6), EC 2.3.1.41
   2-methylbutanoyl-ACP,2-methylbutyryl-ACP + H+ + Malonyl-[acyl-carrier protein] -> 4-methyl-3-oxo-hexanoyl-ACP + acyl carrier protein + CO2  (cytosol)
   Genes: U9M_RS15120 and U9M_RS15140

28. 4-methyl-3-oxo-hexanoyl-ACPNADP+ oxidoreductase (3OAR4M6), EC 1.1.1.100
   4-methyl-3-oxo-hexanoyl-ACP + H+ + NADPH <-> 4-methyl-3-hydroxy-hexanoyl-ACP + NADP+  (cytosol)
   Genes: U9M_RS06035 or U9M_RS13030 or U9M_RS15125

29. 4-methyl-3-hydroxy-hexanoyl-ACP hydro-lyase (3HAD4M6), EC 4.2.1.59
   4-methyl-3-hydroxy-hexanoyl-ACP -> 4-methyl-trans-hex-2-enoyl-ACP + H2O  (cytosol)

30. 4-methyl-trans-hex-2-enoyl-ACPNAD+ oxidoreductase (A-specific) (EAR4M6x), EC 1.3.1.9
   4-methyl-trans-hex-2-enoyl-ACP + H+ + NADH -> 4-methyl-hexanoyl-ACP + NAD+  (cytosol)
   Genes: U9M_RS10750

31. 4-methyl-hexanoyl-ACPmalonyl-[acyl-carrier-protein] C-acyltransferase (decarboxylating) (3OAS4M6), EC 2.3.1.41
   4-methyl-hexanoyl-ACP + H+ + Malonyl-[acyl-carrier protein] -> 6-methyl-3-oxo-octanoyl-ACP + acyl carrier protein + CO2  (cytosol)
   Genes: U9M_RS15140 and U9M_RS15120

32. 6-methyl-3-oxo-octanoyl-ACPNADP+ oxidoreductase (3OAR6M8), EC 1.1.1.100
   6-methyl-3-oxo-octanoyl-ACP + H+ + NADPH <-> 6-methyl-3-hydroxy-octanoyl-ACP + NADP+  (cytosol)
   Genes: U9M_RS15125 or U9M_RS13030 or U9M_RS06035

33. 6-methyl-3-hydroxy-octanoyl-ACP hydro-lyase (3HAD6M8), EC 4.2.1.59
   6-methyl-3-hydroxy-octanoyl-ACP -> 6-methyl-trans-oct-2-enoyl-ACP + H2O  (cytosol)

34. 6-methyl-trans-oct-2-enoyl-ACPNAD+ oxidoreductase (A-specific) (EAR6M8x), EC 1.3.1.9
   6-methyl-trans-oct-2-enoyl-ACP + H+ + NADH -> 6-methyl-octanoyl-ACP + NAD+  (cytosol)
   Genes: U9M_RS10750

35. 6-methyl-octanoyl-ACPmalonyl-[acyl-carrier-protein] C-acyltransferase (decarboxylating) (3OAS6M8), EC 2.3.1.41
   6-methyl-octanoyl-ACP + H+ + Malonyl-[acyl-carrier protein] -> 8-methyl-3-oxo-decanoyl-ACP + acyl carrier protein + CO2  (cytosol)
   Genes: U9M_RS15120 and U9M_RS15140

36. 8-methyl-3-oxo-decanoyl-ACPNADP+ oxidoreductase (3OAR8M10), EC 1.1.1.100
   8-methyl-3-oxo-decanoyl-ACP + H+ + NADPH <-> 8-methyl-3-hydroxy-decanoyl-ACP + NADP+  (cytosol)
   Genes: U9M_RS06035 or U9M_RS13030 or U9M_RS15125

37. 8-methyl-3-hydroxy-decanoyl-ACP hydro-lyase (3HAD8M10), EC 4.2.1.59
   8-methyl-3-hydroxy-decanoyl-ACP -> 8-methyl-trans-dec-2-enoyl-ACP + H2O  (cytosol)

38. 8-methyl-trans-dec-2-enoyl-ACPNAD+ oxidoreductase (A-specific) (EAR8M10x), EC 1.3.1.9
   8-methyl-trans-dec-2-enoyl-ACP + H+ + NADH -> 8-methyl-decanoyl-ACP + NAD+  (cytosol)
   Genes: U9M_RS10750

39. 8-methyl-decanoyl-ACPmalonyl-[acyl-carrier-protein] C-acyltransferase (decarboxylating) (3OAS8M10), EC 2.3.1.41
   8-methyl-decanoyl-ACP + H+ + Malonyl-[acyl-carrier protein] -> 10-methyl-3-oxo-dodecanoyl-ACP + acyl carrier protein + CO2  (cytosol)
   Genes: U9M_RS15120 and U9M_RS15140

40. 10-methyl-3-oxo-dodecanoyl-ACPNADP+ oxidoreductase (3OAR10M12), EC 1.1.1.100
   10-methyl-3-oxo-dodecanoyl-ACP + H+ + NADPH <-> 10-methyl-3-hydroxy-dodecanoyl-ACP + NADP+  (cytosol)
   Genes: U9M_RS15125 or U9M_RS13030 or U9M_RS06035

41. 10-methyl-3-hydroxy-dodecanoyl-ACP hydro-lyase (3HAD10M12), EC 4.2.1.59
   10-methyl-3-hydroxy-dodecanoyl-ACP -> 10-methyl-trans-dodec-2-enoyl-ACP + H2O  (cytosol)

42. 10-methyl-trans-dodec-2-enoyl-ACPNAD+ oxidoreductase (A-specific) (EAR10M12x), EC 1.3.1.9
   10-methyl-trans-dodec-2-enoyl-ACP + H+ + NADH -> 10-methyl-dodecanoyl-ACP + NAD+  (cytosol)
   Genes: U9M_RS10750

43. 10-methyl-dodecanoyl-ACPmalonyl-[acyl-carrier-protein] C-acyltransferase (decarboxylating) (3OAS10M12), EC 2.3.1.41
   10-methyl-dodecanoyl-ACP + H+ + Malonyl-[acyl-carrier protein] -> 12-methyl-3-oxo-tetra-decanoyl-ACP + acyl carrier protein + CO2  (cytosol)
   Genes: U9M_RS15120 and U9M_RS15140

44. 12-methyl-3-oxo-tetra-decanoyl-ACPNADP+ oxidoreductase (3OAR12M14), EC 1.1.1.100
   12-methyl-3-oxo-tetra-decanoyl-ACP + H+ + NADPH <-> 12-methyl-3-hydroxy-tetra-decanoyl-ACP + NADP+  (cytosol)
   Genes: U9M_RS13030 or U9M_RS06035 or U9M_RS15125

45. 12-methyl-3-hydroxy-tetra-decanoyl-ACP hydro-lyase (3HAD12M14), EC 4.2.1.59
   12-methyl-3-hydroxy-tetra-decanoyl-ACP -> 12-methyl-trans-tetra-dec-2-enoyl-ACP + H2O  (cytosol)

46. 12-methyl-trans-tetra-dec-2-enoyl-ACPNAD+ oxidoreductase (A-specific) (EAR12M14x), EC 1.3.1.9
   12-methyl-trans-tetra-dec-2-enoyl-ACP + H+ + NADH -> 12-methyl-tetra-decanoyl-ACP + NAD+  (cytosol)
   Genes: U9M_RS10750

47. 12-methyl-tetra-decanoyl-ACPmalonyl-[acyl-carrier-protein] C-acyltransferase (decarboxylating) (3OAS12M14), EC 2.3.1.41
   12-methyl-tetra-decanoyl-ACP + H+ + Malonyl-[acyl-carrier protein] -> 14-methyl-3-oxo-hexa-decanoyl-ACP + acyl carrier protein + CO2  (cytosol)
   Genes: U9M_RS15120 and U9M_RS15140

48. 14-methyl-3-oxo-hexa-decanoyl-ACPNADP+ oxidoreductase (3OAR14M16), EC 1.1.1.100
   14-methyl-3-oxo-hexa-decanoyl-ACP + H+ + NADPH <-> 14-methyl-3-hydroxy-hexa-decanoyl-ACP + NADP+  (cytosol)
   Genes: U9M_RS15125 or U9M_RS06035 or U9M_RS13030

49. 14-methyl-3-hydroxy-hexa-decanoyl-ACP hydro-lyase (3HAD14M16), EC 4.2.1.59
   14-methyl-3-hydroxy-hexa-decanoyl-ACP -> 14-methyl-trans-hexa-dec-2-enoyl-ACP + H2O  (cytosol)

50. 14-methyl-trans-hexa-dec-2-enoyl-ACPNAD+ oxidoreductase (A-specific) (EAR14M16x), EC 1.3.1.9
   14-methyl-trans-hexa-dec-2-enoyl-ACP + H+ + NADH -> 14-methyl-hexa-decanoyl-ACP + NAD+  (cytosol)
   Genes: U9M_RS10750

51. enoyl-[acyl-carrier-protein] reductase (NADH) (n-C10:0) (EAR100x), EC 1.3.1.9
   H+ + NADH + trans-Dec-2-enoyl-[acyl-carrier protein] -> Decanoyl-ACP (n-C10:0ACP) + NAD+  (cytosol)
   Genes: U9M_RS10750

52. 3-oxoacyl-[acyl-carrier-protein] synthase (n-C12:0) (3OAS120), EC 2.3.1.41
   Decanoyl-ACP (n-C10:0ACP) + H+ + Malonyl-[acyl-carrier protein] -> 3-Oxododecanoyl-[acyl-carrier protein] + acyl carrier protein + CO2  (cytosol)
   Genes: U9M_RS15140 and U9M_RS15120

53. 3-oxoacyl-[acyl-carrier-protein] reductase (n-C12:0) (3OAR120), EC 1.1.1.100
   3-Oxododecanoyl-[acyl-carrier protein] + H+ + NADPH <-> (R)-3-Hydroxydodecanoyl-[acyl-carrier protein] + NADP+  (cytosol)
   Genes: U9M_RS15125 or U9M_RS13030 or U9M_RS06035

54. 10-methyl-trans-undec-2-enoyl-ACPNAD+ oxidoreductase (A-specific) (EAR10M11x), EC 1.3.1.9
   10-methyl-trans-undec-2-enoyl-ACP + H+ + NADH -> 10-methyl-undecanoyl-ACP + NAD+  (cytosol)
   Genes: U9M_RS10750

55. 10-methyl-undecanoyl-ACPmalonyl-[acyl-carrier-protein] C-acyltransferase (decarboxylating) (3OAS10M11), EC 2.3.1.41
   10-methyl-undecanoyl-ACP + H+ + Malonyl-[acyl-carrier protein] -> 12-methyl-3-oxo-tridecanoyl-ACP + acyl carrier protein + CO2  (cytosol)
   Genes: U9M_RS15140 and U9M_RS15120

56. 12-methyl-3-oxo-tridecanoyl-ACPNADP+ oxidoreductase (3OAR12M13), EC 1.1.1.100
   12-methyl-3-oxo-tridecanoyl-ACP + H+ + NADPH <-> 12-methyl-3-hydroxy-tridecanoyl-ACP + NADP+  (cytosol)
   Genes: U9M_RS06035 or U9M_RS13030 or U9M_RS15125

57. enoyl-[acyl-carrier-protein] reductase (NADH) (n-C12:0) (EAR120x), EC 1.3.1.9
   H+ + NADH + trans-Dodec-2-enoyl-[acyl-carrier protein] -> Dodecanoyl-ACP (n-C12:0ACP) + NAD+  (cytosol)
   Genes: U9M_RS10750

58. 3-oxoacyl-[acyl-carrier-protein] synthase (n-C14:0) (3OAS140), EC 2.3.1.41
   Dodecanoyl-ACP (n-C12:0ACP) + H+ + Malonyl-[acyl-carrier protein] -> 3-Oxotetradecanoyl-[acyl-carrier protein] + acyl carrier protein + CO2  (cytosol)
   Genes: U9M_RS15120 and U9M_RS15140

59. 3-oxoacyl-[acyl-carrier-protein] reductase (n-C14:0) (3OAR140), EC 1.1.1.100
   3-Oxotetradecanoyl-[acyl-carrier protein] + H+ + NADPH <-> (R)-3-Hydroxytetradecanoyl-[acyl-carrier protein] + NADP+  (cytosol)
   Genes: U9M_RS13030 or U9M_RS06035 or U9M_RS15125

60. 12-methyl-trans-tridec-2-enoyl-ACPNAD+ oxidoreductase (A-specific) (EAR12M13x), EC 1.3.1.9
   12-methyl-trans-tridec-2-enoyl-ACP + H+ + NADH -> 12-methyl-tridecanoyl-ACP + NAD+  (cytosol)
   Genes: U9M_RS10750

61. 12-methyl-tridecanoyl-ACPmalonyl-[acyl-carrier-protein] C-acyltransferase (decarboxylating) (3OAS12M13), EC 2.3.1.41
   12-methyl-tridecanoyl-ACP + H+ + Malonyl-[acyl-carrier protein] -> 14-methyl-3-oxo-pentadecanoyl-ACP + acyl carrier protein + CO2  (cytosol)
   Genes: U9M_RS15140 and U9M_RS15120

62. 14-methyl-3-oxo-pentadecanoyl-ACPNADP+ oxidoreductase (3OAR14M15), EC 1.1.1.100
   14-methyl-3-oxo-pentadecanoyl-ACP + H+ + NADPH <-> 14-methyl-3-hydroxy-pentadecanoyl-ACP + NADP+  (cytosol)
   Genes: U9M_RS06035 or U9M_RS13030 or U9M_RS15125

63. enoyl-[acyl-carrier-protein] reductase (NADH) (n-C14:0) (EAR140x), EC 1.3.1.9
   H+ + NADH + trans-Tetradec-2-enoyl-[acyl-carrier protein] -> Myristoyl-ACP (n-C14:0ACP) + NAD+  (cytosol)
   Genes: U9M_RS10750

64. 3-oxoacyl-[acyl-carrier-protein] synthase (n-C16:0) (3OAS160), EC 2.3.1.41
   H+ + Malonyl-[acyl-carrier protein] + Myristoyl-ACP (n-C14:0ACP) -> 3-Oxohexadecanoyl-[acyl-carrier protein] + acyl carrier protein + CO2  (cytosol)
   Genes: U9M_RS15120 and U9M_RS15140

65. 3-oxoacyl-[acyl-carrier-protein] reductase (n-C16:0) (3OAR160), EC 1.1.1.100
   3-Oxohexadecanoyl-[acyl-carrier protein] + H+ + NADPH <-> R-3-hydroxypalmitoyl-[acyl-carrier protein] + NADP+  (cytosol)
   Genes: U9M_RS15125 or U9M_RS06035 or U9M_RS13030

66. 14-methyl-trans-pentadec-2-enoyl-ACPNAD+ oxidoreductase (A-specific) (EAR14M15x), EC 1.3.1.9
   14-methyl-trans-pentadec-2-enoyl-ACP + H+ + NADH -> 14-methyl-pentadecanoyl-ACP + NAD+  (cytosol)
   Genes: U9M_RS10750

67. enoyl-[acyl-carrier-protein] reductase (NADH) (n-C16:0) (EAR160x), EC 1.3.1.9
   H+ + NADH + trans-Hexadec-2-enoyl-[acyl-carrier protein] -> NAD+ + Palmitoyl-ACP (n-C16:0ACP)  (cytosol)
   Genes: U9M_RS10750

68. 3-oxoacyl-[acyl-carrier-protein] synthase (n-C18:0) (3OAS180), EC 2.3.1.41
   H+ + Malonyl-[acyl-carrier protein] + Palmitoyl-ACP (n-C16:0ACP) -> 3-Oxooctadecanoyl-[acyl-carrier protein] + acyl carrier protein + CO2  (cytosol)
   Genes: U9M_RS15140 and U9M_RS15120

69. 3-oxoacyl-[acyl-carrier-protein] reductase (n-C18:0) (3OAR180), EC 1.1.1.100
   3-Oxooctadecanoyl-[acyl-carrier protein] + H+ + NADPH <-> (R)-3-Hydroxyoctadecanoyl-[acyl-carrier protein] + NADP+  (cytosol)
   Genes: U9M_RS13030 or U9M_RS06035 or U9M_RS15125

70. enoyl-[acyl-carrier-protein] reductase (NADH) (n-C18:0) (EAR180x), EC 1.3.1.9
   H+ + NADH + trans-octadec-2-enoyl-[acyl-carrier protein] -> NAD+ + Octadecanoyl-ACP (n-C18:0ACP)  (cytosol)
   Genes: U9M_RS10750

71. enoyl-[acyl-carrier-protein] reductase (NADH) (n-C4:0) (EAR40x), EC 1.3.1.9
   But-2-enoyl-[acyl-carrier protein] + H+ + NADH -> Butyryl-ACP (n-C4:0ACP) + NAD+  (cytosol)
   Genes: U9M_RS10750

72. 3-oxoacyl-[acyl-carrier-protein] synthase (n-C6:0) (3OAS60), EC 2.3.1.41
   Butyryl-ACP (n-C4:0ACP) + H+ + Malonyl-[acyl-carrier protein] -> 3-Oxohexanoyl-[acyl-carrier protein] + acyl carrier protein + CO2  (cytosol)
   Genes: U9M_RS15120 and U9M_RS15140

73. 3-oxoacyl-[acyl-carrier-protein] reductase (n-C6:0) (3OAR60), EC 1.1.1.100
   3-Oxohexanoyl-[acyl-carrier protein] + H+ + NADPH <-> (R)-3-Hydroxyhexanoyl-[acyl-carrier protein] + NADP+  (cytosol)
   Genes: U9M_RS15125 or U9M_RS06035 or U9M_RS13030

74. 4-methyl-trans-pent-2-enoyl-ACPNAD+ oxidoreductase (A-specific) (EAR4M5x), EC 1.3.1.9
   4-methyl-trans-pent-2-enoyl-ACP + H+ + NADH -> 4-methyl-pentanoyl-ACP + NAD+  (cytosol)
   Genes: U9M_RS10750

75. 4-methyl-pentanoyl-ACPmalonyl-[acyl-carrier-protein] C-acyltransferase (decarboxylating) (3OAS4M5), EC 2.3.1.41
   4-methyl-pentanoyl-ACP + H+ + Malonyl-[acyl-carrier protein] -> 6-methyl-3-oxo-heptanoyl-ACP + acyl carrier protein + CO2  (cytosol)
   Genes: U9M_RS15140 and U9M_RS15120

76. 6-methyl-3-oxo-heptanoyl-ACPNADP+ oxidoreductase (3OAR6M7), EC 1.1.1.100
   6-methyl-3-oxo-heptanoyl-ACP + H+ + NADPH <-> 6-methyl-3-hydroxy-heptanoyl-ACP + NADP+  (cytosol)
   Genes: U9M_RS15125 or U9M_RS13030 or U9M_RS06035

77. enoyl-[acyl-carrier-protein] reductase (NADH) (n-C6:0) (EAR60x), EC 1.3.1.9
   H+ + NADH + trans-Hex-2-enoyl-[acyl-carrier protein] -> Hexanoyl-ACP (n-C6:0ACP) + NAD+  (cytosol)
   Genes: U9M_RS10750

78. 3-oxoacyl-[acyl-carrier-protein] synthase (n-C8:0) (3OAS80), EC 2.3.1.41
   H+ + Hexanoyl-ACP (n-C6:0ACP) + Malonyl-[acyl-carrier protein] -> 3-Oxooctanoyl-[acyl-carrier protein] + acyl carrier protein + CO2  (cytosol)
   Genes: U9M_RS15140 and U9M_RS15120

79. 3-oxoacyl-[acyl-carrier-protein] reductase (n-C8:0) (3OAR80), EC 1.1.1.100
   3-Oxooctanoyl-[acyl-carrier protein] + H+ + NADPH <-> (R)-3-Hydroxyoctanoyl-[acyl-carrier protein] + NADP+  (cytosol)
   Genes: U9M_RS06035 or U9M_RS13030 or U9M_RS15125

80. 6-methyl-trans-hept-2-enoyl-ACPNAD+ oxidoreductase (A-specific) (EAR6M7x), EC 1.3.1.9
   6-methyl-trans-hept-2-enoyl-ACP + H+ + NADH -> 6-methyl-heptanoyl-ACP + NAD+  (cytosol)
   Genes: U9M_RS10750

81. 6-methyl-heptanoyl-ACPmalonyl-[acyl-carrier-protein] C-acyltransferase (decarboxylating) (3OAS6M7), EC 2.3.1.41
   6-methyl-heptanoyl-ACP + H+ + Malonyl-[acyl-carrier protein] -> 8-methyl-3-oxo-nonanoyl-ACP + acyl carrier protein + CO2  (cytosol)
   Genes: U9M_RS15140 and U9M_RS15120

82. 8-methyl-3-oxo-nonanoyl-ACPNADP+ oxidoreductase (3OAR8M9), EC 1.1.1.100
   8-methyl-3-oxo-nonanoyl-ACP + H+ + NADPH <-> 8-methyl-3-hydroxy-nonanoyl-ACP + NADP+  (cytosol)
   Genes: U9M_RS15125 or U9M_RS13030 or U9M_RS06035

83. enoyl-[acyl-carrier-protein] reductase (NADH) (n-C8:0) (EAR80x), EC 1.3.1.9
   H+ + NADH + trans-Oct-2-enoyl-[acyl-carrier protein] -> NAD+ + Octanoyl-ACP (n-C8:0ACP)  (cytosol)
   Genes: U9M_RS10750

84. 3-oxoacyl-[acyl-carrier-protein] synthase (n-C10:0) (3OAS100), EC 2.3.1.41
   H+ + Malonyl-[acyl-carrier protein] + Octanoyl-ACP (n-C8:0ACP) -> 3-Oxodecanoyl-[acyl-carrier protein] + acyl carrier protein + CO2  (cytosol)
   Genes: U9M_RS15120 and U9M_RS15140

85. 3-oxoacyl-[acyl-carrier-protein] reductase (n-C10:0) (3OAR100), EC 1.1.1.100
   3-Oxodecanoyl-[acyl-carrier protein] + H+ + NADPH <-> (R)-3-Hydroxydecanoyl-[acyl-carrier protein] + NADP+  (cytosol)
   Genes: U9M_RS13030 or U9M_RS06035 or U9M_RS15125

86. 8-methyl-trans-non-2-enoyl-ACPNAD+ oxidoreductase (A-specific) (EAR8M9x), EC 1.3.1.9
   8-methyl-trans-non-2-enoyl-ACP + H+ + NADH -> 8-methyl-nonanoyl-ACP + NAD+  (cytosol)
   Genes: U9M_RS10750

87. 8-methyl-nonanoyl-ACPmalonyl-[acyl-carrier-protein] C-acyltransferase (decarboxylating) (3OAS8M9), EC 2.3.1.41
   8-methyl-nonanoyl-ACP + H+ + Malonyl-[acyl-carrier protein] -> 10-methyl-3-oxo-undecanoyl-ACP + acyl carrier protein + CO2  (cytosol)
   Genes: U9M_RS15120 and U9M_RS15140

88. 10-methyl-3-oxo-undecanoyl-ACPNADP+ oxidoreductase (3OAR10M11), EC 1.1.1.100
   10-methyl-3-oxo-undecanoyl-ACP + H+ + NADPH <-> 10-methyl-3-hydroxy-undecanoyl-ACP + NADP+  (cytosol)
   Genes: U9M_RS15125 or U9M_RS06035 or U9M_RS13030

89. Fatty-Acid- Coenzyme A Ligase (Tetradecanoate) (FACOAL140i), EC 6.2.1.3
   ATP + CoA + tetradecanoate (n-C14:0) -> AMP + Diphosphate + Tetradecanoyl-CoA (n-C14:0CoA)  (cytosol)
   Genes: U9M_RS10230

90. C160 Fatty Acid Activation (FACOAL160i), EC 6.2.1.3
   ATP + CoA + Hexadecanoate (n-C16:0) -> AMP + Palmitoyl-CoA (n-C16:0CoA) + Diphosphate  (cytosol)
   Genes: U9M_RS10230

91. Fatty-Acid- Coenzyme A Ligase (Hexadecenoate) (FACOAL161)
   ATP + CoA + Hexadecenoate (n-C16:1) <-> AMP + Hexadecenoyl-CoA (n-C16:1CoA) + Diphosphate  (cytosol)
   Genes: U9M_RS10230

92. C180 Fatty Acid Activation (FACOAL180i), EC 6.2.1.3
   ATP + CoA + octadecanoate (n-C18:0) -> AMP + Diphosphate + Stearoyl-CoA (n-C18:0CoA)  (cytosol)
   Genes: U9M_RS10230

93. C181 Fatty Acid Activation (FACOAL181i), EC 6.2.1.3
   ATP + CoA + octadecenoate (n-C18:1) -> AMP + Octadecenoyl-CoA (n-C18:1CoA) + Diphosphate  (cytosol)
   Genes: U9M_RS10230

94. fatty-acid--CoA ligase (ANTEISO15) (FACOALAI15), EC 6.2.1.3
   ATP + CoA + Fatty acid (Anteiso-C15:0) <-> fa4coa,Anteiso-C15:0 CoA Anteisopentadecanoyl-CoA + AMP + Diphosphate  (cytosol)
   Genes: U9M_RS10230

95. fatty-acid--CoA ligase (ANTEISO17) (FACOALAI17), EC 6.2.1.3
   ATP + CoA + Fatty acid (Anteiso-C17:0) <-> fa12coa,Anteiso-C17:0 CoA Anteisoheptadecanoyl-CoA + AMP + Diphosphate  (cytosol)
   Genes: U9M_RS10230

96. fatty-acid--CoA ligase (ISO14) (FACOALI14), EC 6.2.1.3
   ATP + CoA + Fatty acid (Iso-C14:0) <-> AMP + fa1coa,Iso-C14:0 CoA Isotetradecanoyl-CoA + Diphosphate  (cytosol)
   Genes: U9M_RS10230

97. fatty-acid--CoA ligase (ISO15) (FACOALI15), EC 6.2.1.3
   ATP + CoA + Fatty acid (Iso-C15:0) <-> AMP + fa3coa,Iso-C15:0 CoA Isopentadecanoyl-CoA + Diphosphate  (cytosol)
   Genes: U9M_RS10230

98. fatty-acid--CoA ligase (ISO16) (FACOALI16), EC 6.2.1.3
   ATP + CoA + Fatty acid (iso-C16:0) <-> AMP + fa6coa,Iso-C16:0 CoA Isohexadecanoyl-CoA + Diphosphate  (cytosol)
   Genes: U9M_RS10230

99. fatty-acid--CoA ligase (ISO17) (FACOALI17), EC 6.2.1.3
   ATP + CoA + Fatty acid (Iso-C17:0) <-> AMP + fa11coa, Iso-C17:0 CoA Isoheptadecanoyl-CoA + Diphosphate  (cytosol)
   Genes: U9M_RS10230

100. beta-ketoacyl-ACP synthase (KAS14), EC 2.3.1.41
   Acetyl-ACP + H+ + Malonyl-[acyl-carrier protein] -> acyl carrier protein + Acetoacetyl-ACP + CO2  (cytosol)
   Genes: U9M_RS15120 and U9M_RS15140

101. 3-oxoacyl-[acyl-carrier-protein] reductase (n-C4:0) (3OAR40), EC 1.1.1.100
   Acetoacetyl-ACP + H+ + NADPH <-> (3R)-3-Hydroxyacyl-[acyl-carrier protein] + NADP+  (cytosol)
   Genes: U9M_RS15125 or U9M_RS06035 or U9M_RS13030

Genes: U9M_RS13030, U9M_RS06035, U9M_RS15125, U9M_RS15120, U9M_RS15140, U9M_RS10750, U9M_RS10230